17453 (SBRG/Pseudomonas_putida_GEMs): Aromatic Compounds Degradation, Toluene Pathway
Organism: an organism or community that the file does not name
25 reactions and 17 genes.
The model file names no subsystems; reactions are grouped by the subsystem or pathway that their identifiers have in BiGG, VMH, KEGG or MetaCyc, so a group may be only a fragment of its pathway.

- Catechol + O2 => 2-Hydroxymuconate semialdehyde in the cytosol. catechol 2 3 dioxygenase (EC 1.13.11.2), encoded by pWW0_097.
- 2-Hydroxymuconate semialdehyde + H2O + NAD+ => 2-Hydroxymuconate + 3 H+ + NADH in the cytosol. 2 Hydroxymuconate semialdehyde (EC 1.2.1.85), encoded by pWW0_096.
- 2-Hydroxymuconate <=> 4-oxalocrotonate in the cytosol. 4 oxalocrotonate tautomerase (EC 5.3.2.6), encoded by pWW0_090 or PP_2504.
- H+ + 4-oxalocrotonate => CO2 + 2-Oxopent-4-enoate in the cytosol. 4 oxalocrotonate decarboxylase, encoded by pWW0_091.
- 2-Hydroxymuconate semialdehyde + H2O => Formate + 2 H+ + 2-Oxopent-4-enoate in the cytosol. 2 hydroxymuconic semi aldehyde (EC 3.7.1.9), encoded by pWW0_095.
- H+ + M-Xylene + NADH + O2 => 3-methylbenzyl alcohol + H2O + NAD+ in the cytosol. toluene monooxygenase pWW0 (EC 1.14.13.-, 1.14.13.), encoded by pWW0_129 and pWW0_130.
- 3-methylbenzyl alcohol + NAD+ => 3-Methylbenzaldehyde + H+ + NADH in the cytosol. Benzyl alcohol dehydrogenase (EC 1.1.1.90), encoded by pWW0_128.
- 3-Methylbenzaldehyde + H2O + NAD+ => 2 H+ + M-toluate + NADH in the cytosol. Benzaldehyde dehydrogenase (EC 1.2.1.7), encoded by pWW0_131.
- H+ + M-toluate + NADH + O2 => 1,2-Dihydroxy-3-methylcyclohexa-3,5-dienecarboxylate + NAD+ in the cytosol. benzoate 1 2 dioxygenase (EC 1.14.12.10), encoded by pWW0_102 and pWW0_101 and pWW0_100.
- 1,2-Dihydroxy-3-methylcyclohexa-3,5-dienecarboxylate + NAD+ => 3-Methylcatechol + CO2 + NADH in the cytosol. 1 2 dihydrodihydroxybenzoate dehydrogenase (EC 1.3.1.-), encoded by pWW0_099.
- 3-Methylcatechol + O2 => 2-Hydroxy-6-keto-2,4-heptadienoate + H+ in the cytosol. catechol 2 3 dioxygenase m xylene (EC 1.13.11.2), encoded by pWW0_097.
- 2-Hydroxy-6-keto-2,4-heptadienoate + H2O => Acetate + 2-Hydroxy-2,4-pentadienoate + H+ in the cytosol. 2 hydroxymuconic semi aldehyde m xylene (EC 3.7.1, 3.7.1.-), encoded by pWW0_095.
- H+ + NADH + O2 + P-methyltoluene => 4-methylbenzyl alcohol + H2O + NAD+ in the cytosol. toluene monooxygenase pWW0 (EC 1.14.13.-, 1.14.13.), encoded by pWW0_129 and pWW0_130.
- 4-methylbenzyl alcohol + NAD+ => P-methylbenzaldehyde + H+ + NADH in the cytosol. Benzyl alcohol dehydrogenase (EC 1.1.1.90), encoded by pWW0_128.
- P-methylbenzaldehyde + H2O + NAD+ => 2 H+ + NADH + P-toluate in the cytosol. Benzaldehyde dehydrogenase (EC 1.2.1.7), encoded by pWW0_131.
- H+ + NADH + O2 + P-toluate => Cis-1,2-Dihydroxy-4-methylcyclohexa-3,5-diene-1-carboxylate + NAD+ in the cytosol. benzoate 1 2 dioxygenase (EC 1.14.12.10), encoded by pWW0_102 and pWW0_101 and pWW0_100.
- Cis-1,2-Dihydroxy-4-methylcyclohexa-3,5-diene-1-carboxylate + NAD+ => 4-Methylcatechol + CO2 + NADH in the cytosol. 1 2 dihydrodihydroxybenzoate dehydrogenase (EC 1.3.1.67), encoded by pWW0_099.
- 4-Methylcatechol + O2 => H+ + 2-Hydroxy-5-methyl-cis,cis-muconic semialdehyde in the cytosol. catechol 2 3 dioxygenase (EC 1.13.11.2), encoded by pWW0_097.
- H2O + 2-Hydroxy-5-methyl-cis,cis-muconic semialdehyde + NAD+ => 2 H+ + 2-Hydroxy-5-methyl-cis,cis-muconate + NADH in the cytosol. 2 Hydroxymuconate semialdehyde (EC 1.2.1.32), encoded by pWW0_096.
- 2-Hydroxy-5-methyl-cis,cis-muconate <=> 2-oxo-5-methyl-cis-muconate in the cytosol. 4 oxalocrotonate tautomerase pXylene (EC 5.3.2.6), encoded by pWW0_090 or PP_2504.
- 2-oxo-5-methyl-cis-muconate + H+ => 2-Hydroxy-cis-hex-2,4-dienoate + CO2 in the cytosol. 4 oxalocrotonate decarboxylase p xylene (EC 4.1.1.77), encoded by pWW0_091.
- 2-Hydroxy-cis-hex-2,4-dienoate + H2O => 4-Hydroxy-2-oxohexanoic acid in the cytosol. 2 oxopent 4 enoate hydratase p xylene (EC 4.2.1.80), encoded by pWW0_094 or 12633_02169.
- 4-Hydroxy-2-oxohexanoic acid => Propanal + Pyruvate in the cytosol. 4 hydroxy 2 oxopentanoate aldolase p xylene (EC 4.1.2, 4.1.2.n4, 4.1.3.39), encoded by pWW0_092.
- H2O + 2-Hydroxy-5-methyl-cis,cis-muconic semialdehyde => 2-Hydroxy-cis-hex-2,4-dienoate + Formate + H+ in the cytosol. 2 hydroxymuconic semi aldehyde p xylene (EC 3.7.1.9), encoded by pWW0_095.
- H+ + NADH + O2 + Toluene => Benzyl alcohol + H2O + NAD+ in the cytosol. toluene monooxygenase pWW0 (EC 1.14.13, 1.14.13.), encoded by pWW0_129 and pWW0_130.

Genes: pWW0_128, pWW0_131, pWW0_097, pWW0_091, pWW0_090, PP_2504, pWW0_099, pWW0_096, pWW0_095, pWW0_092, pWW0_102, pWW0_101, pWW0_100, pWW0_129, pWW0_130, pWW0_094, 12633_02169